formaldehyde assimilation I (serine pathway) in Escherichia albertii
Subsystem of Escherichia_albertii_Metacyc (JunGeng/Microbiota-D3), a genome-scale metabolic model of Escherichia albertii. It holds 6 reactions and 6 genes.

1. serine hydroxymethyltransferase;5,10-methylenetetrahydrofolate:glycine hydroxymethyltransferase (GLYOHMETRANS-RXN), EC 2.1.2.1
   L-serine + H4PteGlun <=> glycine + (-)CH2H4folate + H2O  (system)
   Genes: glyA

2. glycerate 2-kinase (GKI-RXN), EC 2.7.1.165
   ATP + (R)-glycerate => 2-phospho-D-glycerate + ADP + H+  (system)
   Genes: WP_044710327.1

3. 2,3-bisphosphoglycerate-dependent phosphoglycerate mutase (RXN-15513), EC 5.4.2.11
   2-phospho-D-glycerate <=> 3-phospho-D-glycerate  (system)
   Genes: gpmA

4. enolase;phosphoglycerate enolase;phosphopyruvate hydratase (2PGADEHYDRAT-RXN), EC 4.2.1.11
   2-phospho-D-glycerate <=> phosphoenolpyruvate + H2O  (system)
   Genes: WP_001609277.1

5. phosphoenolpyruvate carboxylase (PEPCARBOX-RXN), EC 4.1.1.31
   hydrogencarbonate + phosphoenolpyruvate => oxaloacetate + phosphate  (system)
   Genes: ppc

6. malate dehydrogenase;malate dehydrogenase (NAD-linked);malate dehydrogenase (NAD) (MALATE-DEH-RXN), EC 1.1.1.37
   (S)-malate + NAD+ <=> NADH + oxaloacetate + H+  (system)
   Genes: mdh

Genes: glyA, gpmA, WP_044710327.1, WP_001609277.1, ppc, mdh